Purine and Pyrimidine Biosynthesis in Homo sapiens
Subsystem of BT_549_Zielinski_2017_core (PhysiCelldFBA/dfba_sbml_models), a genome-scale metabolic model of Homo sapiens. It holds 14 reactions and 12 genes.
The model file names no subsystems; reactions are grouped by the subsystem or pathway that their identifiers have in BiGG, VMH, KEGG or MetaCyc, so a group may be only a fragment of its pathway.

1. adenylosuccinate synthase (ADSS), EC 6.3.4.4
   L-Aspartate + GTP + IMP → N6-(1,2-Dicarboxyethyl)-AMP + GDP + 2 H+ + Phosphate  (cytosol)
   Genes: ADSS2 or ADSS1 or ADSS1

2. phosphoribosylaminoimidazolecarboxamide formyltransferase (AICART), EC 2.1.2.3
   10-Formyltetrahydrofolate + 5-Amino-1-(5-Phospho-D-ribosyl)imidazole-4-carboxamide ⇌ 5-Formamido-1-(5-phospho-D-ribosyl)imidazole-4-carboxamide + 5,6,7,8-Tetrahydrofolate  (cytosol)
   Genes: ATIC

3. IMP cyclohydrolase (IMPC), EC 2.1.2.3, 3.5.4.10
   H2O + IMP ⇌ 5-Formamido-1-(5-phospho-D-ribosyl)imidazole-4-carboxamide  (cytosol)
   Genes: ATIC

4. phosphoribosylglycinamide formyltransferase (GARFT), EC 2.1.2.2
   10-Formyltetrahydrofolate + N1-(5-Phospho-D-ribosyl)glycinamide ⇌ N2-Formyl-N1-(5-phospho-D-ribosyl)glycinamide + H+ + 5,6,7,8-Tetrahydrofolate  (cytosol)
   Genes: GART or GART

5. phosphoribosylformylglycinamidine synthase (PRFGS), EC 6.3.5.3
   ATP + N2-Formyl-N1-(5-phospho-D-ribosyl)glycinamide + L-Glutamine + H2O → ADP + 2-(Formamido)-N1-(5-phospho-D-ribosyl)acetamidine + L-Glutamate + H+ + Phosphate  (cytosol)
   Genes: PFAS

6. phosphoribosylaminoimidazole synthase (PRAIS), EC 6.3.3.1
   ATP + 2-(Formamido)-N1-(5-phospho-D-ribosyl)acetamidine → ADP + 5-amino-1-(5-phospho-D-ribosyl)imidazole + 2 H+ + Phosphate  (cytosol)
   Genes: GART or GART

7. CTP synthase (glutamine) (CTPS2), EC 6.3.4.2
   ATP + L-Glutamine + H2O + UTP → ADP + CTP + L-Glutamate + 2 H+ + Phosphate  (cytosol)
   Genes: CTPS2 or CTPS2

8. dihydroorotase (DHORTS), EC 3.5.2.3
   (S)-Dihydroorotate + H2O ⇌ N-Carbamoyl-L-aspartate + H+  (cytosol)
   Genes: CAD

9. IMP dehydrogenase (IMPD), EC 1.1.1.205
   H2O + IMP + NAD+ → H+ + NADH + Xanthosine 5'-phosphate  (cytosol)
   Genes: IMPDH1 or IMPDH1 or IMPDH2

10. GMP synthase (GMPS2), EC 6.3.5.2
   ATP + L-Glutamine + H2O + Xanthosine 5'-phosphate → AMP + L-Glutamate + GMP + 2 H+ + Diphosphate  (cytosol)
   Genes: GMPS

11. orotidine-5'-phosphate decarboxylase (OMPDC), EC 4.1.1.23
   H+ + Orotidine 5'-phosphate → CO2 + UMP  (cytosol)
   Genes: UMPS

12. orotate phosphoribosyltransferase (ORPT), EC 2.4.2.10
   Orotidine 5'-phosphate + Diphosphate ⇌ Orotate + 5-Phospho-alpha-D-ribose 1-diphosphate  (cytosol)
   Genes: UMPS

13. glutamine phosphoribosyldiphosphate amidotransferase (GLUPRT), EC 2.4.2.14
   L-Glutamine + H2O + 5-Phospho-alpha-D-ribose 1-diphosphate → L-Glutamate + Diphosphate + 5-Phospho-beta-D-ribosylamine  (cytosol)
   Genes: PPAT

14. phosphoribosylglycinamide synthase (PRAGSr), EC 6.3.4.13
   ATP + Glycine + 5-Phospho-beta-D-ribosylamine ⇌ ADP + N1-(5-Phospho-D-ribosyl)glycinamide + H+ + Phosphate  (cytosol)
   Genes: GART or GART

Genes: ADSS2, ADSS1, ATIC, CTPS2, CAD, GART, PPAT, GMPS, IMPDH1, IMPDH2, UMPS, PFAS